Propanoate metabolism in Streptococcus pneumoniae GA13430
Subsystem of AGORA2 Streptococcus pneumoniae GA13430, a genome-scale metabolic model of Streptococcus pneumoniae GA13430, version 2.01. It holds 3 reactions and 4 genes.

reaction | equation | compartment | EC | gene rule | PMID
OBTFL: 2-Oxobutanoate formate lyase | 2-Oxobutanoate + CoA => Formate + Propanoyl-CoA | cytosol | 2.3.1.54 | CN23_RS05215 or CN23_RS04345 | -
PTA2: Phosphate acetyltransferase | phosphate + Propanoyl-CoA => CoA + Propanoyl phosphate | cytosol | 2.3.1.8 | CN23_RS08140 | -
PPAKr: Propionate kinase | ADP + Propanoyl phosphate <=> ATP + Propionate | cytosol | 2.7.2.1 | CN23_RS12910 | -